One subsystem of Enterococcus_faeciumNCTC7171_GCF_900447735.1_genome.RAST.mdl (ModelSEED/MicrobiomeNotebooks), a genome-scale metabolic model of an organism or community that the file does not name: 8 reactions and 2 genes.
The model file names no subsystems; reactions are grouped by the subsystem or pathway that their identifiers have in BiGG, VMH, KEGG or MetaCyc, so a group may be only a fragment of its pathway.

- NAD + L-Lactate ⇌ NADH + Pyruvate + H+ in the cytosol_0. (S)-Lactate:NAD+ oxidoreductase (EC 1.1.1.27), encoded by gene-DYB56_RS06740 or gene-DYB56_RS12070.
- Phosphate + Glyceraldehyde3-phosphate + NAD → 1,3-Bisphospho-D-glycerate + NADH + H+ in the cytosol_0. D-Glyceraldehyde-3-phosphate:NAD+ oxidoreductase(phosphorylating) (EC 1.2.1.12, 1.2.1.59), no gene assigned.
- ADP + 1,3-Bisphospho-D-glycerate → ATP + 3-Phosphoglycerate in the cytosol_0. ATP:3-phospho-D-glycerate 1-phosphotransferase (EC 2.7.2.3), no gene assigned.
- 3-Phosphoglycerate → 2-Phospho-D-glycerate in the cytosol_0. 2-Phospho-D-glycerate 2,3-phosphomutase (EC 5.4.2.1, 5.4.2.11, 5.4.2.12), no gene assigned.
- 2-Phospho-D-glycerate → H2O + Phosphoenolpyruvate in the cytosol_0. 2-phospho-D-glycerate hydro-lyase (phosphoenolpyruvate-forming) (EC 4.2.1.11), no gene assigned.
- Acetyl-CoA + ADP + Phosphate → Acetate + ATP + CoA in the cytosol_0. Acetate:CoA ligase (ADP-forming) (EC 6.2.1.13), no gene assigned.
- Glyceraldehyde3-phosphate → Glycerone-phosphate in the cytosol_0. D-glyceraldehyde-3-phosphate aldose-ketose-isomerase (EC 5.3.1.1), no gene assigned.
- Glucose-1-phosphate → D-glucose-6-phosphate in the cytosol_0. alpha-D-Glucose 1-phosphate 1,6-phosphomutase (EC 5.4.2.2, 5.4.2.5), no gene assigned.

Subsystem: Glycolysis / Gluconeogenesis